Phenylalanine, tyrosine and tryptophan biosynthesis in Methanopyrus kandleri AV19
Subsystem of No description (dengxiao01/model_contorl), a genome-scale metabolic model of Methanopyrus kandleri AV19. It holds 3 reactions and 3 genes.
The model file names no subsystems; reactions are grouped by the subsystem or pathway that their identifiers have in BiGG, VMH, KEGG or MetaCyc, so a group may be only a fragment of its pathway.

reaction | equation | compartment | EC | gene rule | PMID
mnxr103156 | 1-(2-carboxyphenylamino)-1-deoxy-D-ribulose 5-phosphate ⇌ N-(5-phospho-beta-D-ribosyl)anthranilate | generic compartment 1 | 5.3.1.24 | trpF;MK0508 | -
mnxr103226 | 3-phosphoshikimate + phosphoenolpyruvate ⇌ 5-O-(1-carboxyvinyl)-3-phosphoshikimate + phosphate | generic compartment 1 | 2.5.1.19 | aroA;MK0628 | -
mnxr112102 | NADH + H(+) + NH4(+) + 3-dehydroquinate ⇌ 2-amino-2,3,7-trideoxy-D-lyxo-hept-6-ulosonate + NAD(+) + H2O | generic compartment 1 | 1.4.1.-, 1.4.1.24 | aroB';MK1408 | -